manoli_sucrose (SBGlab/PROMICON): Amino Acid Metabolism
Organism: Pseudomonas putida KT2440
3 reactions and 3 genes.
The model file names no subsystems; reactions are grouped by the subsystem or pathway that their identifiers have in BiGG, VMH, KEGG or MetaCyc, so a group may be only a fragment of its pathway.

1. carboxyspermidine dehydrogenase, EC 1.5.1.43
   H + Nicotinamide adenine dinucleotide phosphate reduced + Putrescine + L Aspartate 4 semialdehyde => H2O + NADP+ + Carboxyspermidine  (cytosol)
   Genes: PP_2928

2. carboxynorspermidine decarboxylase, EC 4.1.1, 4.1.1.96
   H + Carboxyspermidine => CO2 + Spermidine  (cytosol)
   Genes: PP_2929

3. puta3, EC 1.2.1.88, 1.5.1.12
   H2O + NAD+ + L Glutamate 5 semialdehyde => 2 H + Nicotinamide adenine dinucleotide reduced + L_Glutamate  (cytosol)
   Genes: PP_4947